Valine, leucine, and isoleucine metabolism in Shigella dysenteriae 225 75
Subsystem of AGORA2 Shigella dysenteriae 225 75, a genome-scale metabolic model of Shigella dysenteriae 225 75, version 2.01. It holds 29 reactions and 24 genes.

1. acyl-CoA dehydrogenase (Isobutiryl-CoA), EC 1.3.8.1
   2 isobutyryl-CoA(4-) + O2 → 2 2-Methylprop-2-enoyl-CoA + 2 Water  (cytosol)
   Genes: BD80_RS19855

2. dihydroxy-acid dehydratase (2,3-dihydroxy-3-methylbutanoate), EC 4.2.1.9
   (R)-2,3-Dihydroxy-3-methylbutanoate → 3-methyl-2-oxobutanoate + Water  (cytosol)
   Genes: 766143.3.4537.peg

3. 3-methyl-2-oxobutanoate synthase, EC 2.3.3.13, 4.1.3.12
   3-Carboxy-3-hydroxy-4-methylpentanoate + Coenzyme A + proton ⇌ 3-methyl-2-oxobutanoate + Acetyl-CoA + Water  (cytosol)
   Genes: 766143.3.244.peg

4. Valine Transaminase, EC 2.6.1.42, 2.6.1.6
   2-Oxoglutarate + L-valine ⇌ 3-methyl-2-oxobutanoate + L-glutamate  (cytosol)
   Genes: 766143.3.4538_18.peg

5. Valine-pyruvate aminotransferase, reversible, EC 2.6.1.66
   Pyruvate + L-valine ⇌ 3-methyl-2-oxobutanoate + L-alanine  (cytosol)
   Genes: 766143.3.21.peg

6. Isoleucine Transaminase, EC 2.6.1.42
   2-Oxoglutarate + L-isoleucine ⇌ 3-methyl-2-oxopentanoate + L-glutamate  (cytosol)
   Genes: 766143.3.4538_18.peg

7. 2-oxoisovalerate dehydrogenase (acylating; 3-methyl-2-oxopentanoate), EC 1.2.1.25
   3-methyl-2-oxopentanoate + Coenzyme A + Nicotinamide adenine dinucleotide → 2-methylbutanoyl-CoA(4-) + Carbon dioxide + Nicotinamide adenine dinucleotide - reduced  (cytosol)

8. (S)-2-methylbutanoyl-CoA:oxygen 2,3-oxidoreductase, EC 1.3.8.1
   2 2-methylbutanoyl-CoA(4-) + O2 → 2 2-methylcrotonoyl-CoA(4-) + 2 Water  (cytosol)
   Genes: BD80_RS19855

9. Leucine Transaminase, EC 2.6.1.42, 2.6.1.6, 2.6.1.67
   2-Oxoglutarate + L-leucine ⇌ 4-methyl-2-oxopentanoate + L-glutamate  (cytosol)
   Genes: 766143.3.4538_18.peg

10. 2-oxoisovalerate dehydrogenase (acylating; 4-methyl-2-oxopentaoate), EC 1.2.1.25
   4-methyl-2-oxopentanoate + Coenzyme A + Nicotinamide adenine dinucleotide ⇌ Carbon dioxide + Isovaleryl-CoA + Nicotinamide adenine dinucleotide - reduced  (cytosol)

11. 3 hydroxyisobutyrate dehydrogenase, EC 1.1.1.31
   3-hydroxy-2-methylpropanoate + Nicotinamide adenine dinucleotide → 2-methyl-3-oxopropanoate + proton + Nicotinamide adenine dinucleotide - reduced  (cytosol)
   Genes: BD80_RS03435 or BD80_RS09595

12. (2R,3S)-3-methylmalate:NAD+ oxidoreductase
   D-erythro-3-Methylmalate + Nicotinamide adenine dinucleotide → 2-Oxobutanoate + Carbon dioxide + Nicotinamide adenine dinucleotide - reduced  (cytosol)
   Genes: 766143.3.243.peg

13. (S)-2-Aceto-2-hydroxybutanoate pyruvate-lyase (carboxylating), EC 2.2.1.6
   2-Oxobutanoate + Hydroxy ethyl Thiamin diphosphate ⇌ (S)-2-Aceto-2-hydroxybutanoate + Thiamine diphosphate  (cytosol)
   Genes: 766143.3.246_6.peg or 766143.3.247_6.peg or 766143.3.248_7.peg or 766143.3.4539_7.peg or 766143.3.4540_6.peg

14. (S)-2-Aceto-2-hydroxybutanoate isomerase, EC 1.1.1.86, 5.4.99.3
   (S)-2-Aceto-2-hydroxybutanoate ⇌ (R)-3-Hydroxy-3-methyl-2-oxopentanoate  (cytosol)
   Genes: BD80_RS03070

15. (R)-2,3-Dihydroxy-3-methylpentanoate:NADP+ oxidoreductase, EC 1.1.1.86
   (R)-2,3-Dihydroxy-3-methylpentanoate + Nicotinamide adenine dinucleotide phosphate ⇌ (R)-3-Hydroxy-3-methyl-2-oxopentanoate + proton + Nicotinamide adenine dinucleotide phosphate - reduced  (cytosol)
   Genes: BD80_RS03070

16. ketol-acid reductoisomerase (2-Acetolactate), EC 1.1.1.86
   (S)-2-Aceto-2-hydroxybutanoate + proton + Nicotinamide adenine dinucleotide phosphate - reduced ⇌ (R)-2,3-Dihydroxy-3-methylpentanoate + Nicotinamide adenine dinucleotide phosphate  (cytosol)
   Genes: 766143.3.4534.peg

17. Dihydroxy-acid dehydratase (2,3-dihydroxy-3-methylpentanoate), EC 4.2.1.9
   (R)-2,3-Dihydroxy-3-methylpentanoate → 3-methyl-2-oxopentanoate + Water  (cytosol)
   Genes: 766143.3.4537.peg

18. pyruvatethiamin diphosphate acetaldehydetransferase, EC 2.2.1.6
   proton + Pyruvate + Thiamine diphosphate → Carbon dioxide + Hydroxy ethyl Thiamin diphosphate  (cytosol)
   Genes: (BD80_RS03040 and (BD80_RS03045 or BD80_RS20505)) or BD80_RS20345

19. 2-Acetolactate pyruvate-lyase (carboxylating), EC 2.2.1.6
   (S)-2-Acetolactate + Thiamine diphosphate ⇌ Hydroxy ethyl Thiamin diphosphate + Pyruvate  (cytosol)
   Genes: 766143.3.246_6.peg or 766143.3.247_6.peg or 766143.3.248_7.peg or 766143.3.4539_7.peg or 766143.3.4540_6.peg

20. Lipoamide synthase, EC 1.2.4.1
   S-Acetyldihydrolipoamide + Thiamine diphosphate → Hydroxy ethyl Thiamin diphosphate + lipoamide  (cytosol)
   Genes: BD80_RS20345

21. 3-isopropylmalate dehydrogenase (EC 1.1.1.85)
   3-Carboxy-2-hydroxy-4-methylpentanoate + Nicotinamide adenine dinucleotide ⇌ 3-Carboxy-4-methyl-2-oxopentanoate + proton + Nicotinamide adenine dinucleotide - reduced  (cytosol)
   Genes: 766143.3.243.peg

22. 2-Oxo-4-methyl-3-carboxypentanoate decarboxylation, EC 1.1.1.85
   3-Carboxy-4-methyl-2-oxopentanoate + proton → 4-methyl-2-oxopentanoate + Carbon dioxide  (cytosol)

23. 3-isopropylmalate dehydratase, EC 4.2.1.33
   3-Carboxy-2-hydroxy-4-methylpentanoate ⇌ 2-Isopropylmaleate + Water  (cytosol)
   Genes: 766143.3.241_16.peg or 766143.3.242_15.peg

24. 2-isopropylmalate hydratase, EC 4.2.1.33
   2-Isopropylmaleate + Water ⇌ 3-Carboxy-3-hydroxy-4-methylpentanoate  (cytosol)
   Genes: 766143.3.241_16.peg or 766143.3.242_15.peg

25. ketol-acid reductoisomerase (2,3-dihydroxy-3-methylbutanoate), EC 1.1.1.86
   (R)-2,3-Dihydroxy-3-methylbutanoate + Nicotinamide adenine dinucleotide phosphate ⇌ (S)-2-Acetolactate + proton + Nicotinamide adenine dinucleotide phosphate - reduced  (cytosol)
   Genes: 766143.3.4534.peg

26. (S)-2-Acetolactate isomerase, EC 5.4.99.3, 1.1.1.86
   (S)-2-Acetolactate ⇌ 2-Oxo-3-hydroxyisovalerate  (cytosol)
   Genes: 766143.3.4534.peg

27. ketol-acid reductoisomerase (2,3-dihydroxy-3-methylbutanoate), EC 1.1.1.86
   (R)-2,3-Dihydroxy-3-methylbutanoate + Nicotinamide adenine dinucleotide phosphate ⇌ 2-Oxo-3-hydroxyisovalerate + proton + Nicotinamide adenine dinucleotide phosphate - reduced  (cytosol)
   Genes: 766143.3.4534.peg

28. 2-Methylacetyl-CoA thiolase, EC 2.3.1.16
   2-methylacetoacetyl-CoA(4-) + Coenzyme A → Acetyl-CoA + Propanoyl-CoA  (cytosol)
   Genes: BD80_RS09600 or BD80_RS03430

29. Methylmalonyl Coenzyme A Decarboxylase, EC 4.1.1.9
   proton + (S)-methylmalonyl-CoA(5-) → Carbon dioxide + Propanoyl-CoA  (cytosol)
   Genes: BD80_RS05725